Diaphorobacter-nitroreducens (paromita98/RECONSTRUCTION-OF-GENOME-SCALE-METABOLIC-MODEL): 6-hydroxymethyl-dihydropterin diphosphate biosynthesis IV (Plasmodium)
Organism: Diaphorobacter nitroreducens
5 reactions.

- H2O + GTP -> 2 H+ + Formate + 7,8-Dihydroneopterin 3'-triphosphate in the cytosol. GTP 7,8-8,9-dihydrolase (EC 3.5.4.16), no gene assigned.
- H2O + Formamidopyrimidine nucleoside triphosphate <-> H+ + Formate + 2,5-Diaminopyrimidine nucleoside triphosphate in the cytosol. formamidopyrimidine nucleoside triphosphate amidohydrolase (EC 3.5.4.16), no gene assigned.
- 2,5-Diaminopyrimidine nucleoside triphosphate <-> 2,5-Diamino-6-(5'-triphosphoryl-3',4'-trihydroxy-2'-oxopentyl)- amino-4-oxopyrimidine in the cytosol. 2,5-Diaminopyrimidine nucleoside triphosphate mutase (EC 3.5.4.16), no gene assigned.
- 2,5-Diamino-6-(5'-triphosphoryl-3',4'-trihydroxy-2'-oxopentyl)- amino-4-oxopyrimidine -> H2O + 7,8-Dihydroneopterin 3'-triphosphate in the cytosol. 2-Amino-4-hydroxy-6-(erythro-1,2,3-trihydroxypropyl) dihydropteridine triphosphate hydrolase (EC 3.5.4.16), no gene assigned.
- H2O + GTP -> H+ + Formamidopyrimidine nucleoside triphosphate in the cytosol. GTP 8,9-hydrolase (EC 3.5.4.16), no gene assigned.